AGORA2 Escherichia coli 174900: Folate metabolism
Organism: Escherichia coli 174900
29 reactions and 34 genes.

reaction | equation | compartment | EC | gene rule | PMID
4-amino-4-deoxychorismate synthase | chorismate + L-glutamine → 4-amino-4-deoxychorismate + L-glutamate | cytosol | 2.6.1.85 | 1116003.3.2186_22.peg or 1116003.3.3783_21.peg | -
4-aminobenzoate synthase | 4-amino-4-deoxychorismate → 4-Aminobenzoate + H+ + Pyruvate | cytosol | 4.1.3.38 | 1116003.3.1415.peg | -
dihydropteroate synthase | 2-Amino-4-hydroxy-6-hydroxymethyl-7,8-dihydropteridine + 4-Aminobenzoate → Dihydropteroate + H2O | cytosol | 2.5.1.15 | (WP_000764731.1 or EC174900_RS18600) or WP_000445231.1 | -
dihydrofolate synthase | ATP + Dihydropteroate + L-glutamate → ADP + 7,8-Dihydrofolate + H+ + phosphate | cytosol | 6.3.2.12 | 1116003.3.2693_11_19.peg | -
dihydrofolate reductase | 7,8-Dihydrofolate + NADP+ ⇌ Folate + NADPH | cytosol | 1.5.1.3 | EC174900_RS10070 or (WP_000624375.1 or EC174900_RS01575) | -
Dihydrofolate Reductase | 7,8-Dihydrofolate + H+ + NADPH ⇌ NADP+ + 5,6,7,8-Tetrahydrofolate | cytosol | 1.5.1.3 | 1116003.3.301_12.peg | -
5-Formyltetrahydrofolate:L-glutamate N-formiminotransferase | 5-formyltetrahydrofolate(2-) + L-glutamate ⇌ H+ + N-Formyl-L-glutamate + 5,6,7,8-Tetrahydrofolate | cytosol | - | EC174900_RS01030 or EC174900_RS19145 or WP_000004479.1 or WP_032244718.1 | -
TetrahydrofolateL-glutamate gamma-ligase (ADP-forming) | ATP + L-glutamate + 5,6,7,8-Tetrahydrofolate → ADP + H+ + phosphate + Tetrahydrofolyl-[Glu](2) | cytosol | 6.3.2.17 | 1116003.3.2693_11_19.peg | -
Glutamate formiminotransferase (EC 2.1.2.5) @ Glutamate formyltransferase | 5-Formiminotetrahydrofolate + L-glutamate ⇌ N-Formimidoyl-L-glutamate + H+ + 5,6,7,8-Tetrahydrofolate | cytosol | 2.1.2.5 | WP_000004479.1 or WP_032244718.1 or EC174900_RS19145 or EC174900_RS01030 | -
Glycine Cleavage System | Glycine + NAD+ + 5,6,7,8-Tetrahydrofolate → CO2 + 5,10-Methylenetetrahydrofolate + NADH + Ammonium | cytosol | 2.1.2.10 | EC174900_RS14985 or WP_001028614.1 | -
methylenetetrahydrofolate reductase NADPH2 | 5-Methyltetrahydrofolate + NADP+ ⇌ 2 H+ + 5,10-Methylenetetrahydrofolate + NADPH | cytosol | 1.5.1.20 | WP_000007523.1 or EC174900_RS22710 | -
Methylenetetrahydrofolate Dehydrogenase (NADP) | 5,10-Methylenetetrahydrofolate + NADP+ ⇌ 5,10-Methenyltetrahydrofolate + NADPH | cytosol | 1.5.1.5 | EC174900_RS04135 and EC174900_RS04135 | -
aminomethyltransferase | 5-formyltetrahydrofolate(2-) + H+ ⇌ H2O + 5,10-Methenyltetrahydrofolate | cytosol | - | WP_001028614.1 or EC174900_RS14985 | -
Methenyltetrahydrofolate Cyclohydrolase | H2O + 5,10-Methenyltetrahydrofolate ⇌ 10-Formyltetrahydrofolate + H+ | cytosol | 3.5.4.9 | EC174900_RS04135 and EC174900_RS04135 | -
Folylpolyglutamate Synthetase (10Fthf) | 10-Formyltetrahydrofolate + ATP + 4 L-glutamate → 10-formyltetrahydrofolate-[Glu](5) + ADP + 3 H2O + H+ + phosphate | cytosol | 6.3.2.17 | EC174900_RS13810 and EC174900_RS13810 | -
formyltetrahydrofolate deformylase | 10-Formyltetrahydrofolate + H2O → Formate + H+ + 5,6,7,8-Tetrahydrofolate | cytosol | 3.5.1.10 | EC174900_RS07930 or WP_000555849.1 | -
rxn03005 | N2-Formyl-N1-(5-phospho-D-ribosyl)glycinamide + 2 H+ + 5,6,7,8-Tetrahydrofolate ⇌ N1-(5-Phospho-D-ribosyl)glycinamide + H2O + 5,10-Methenyltetrahydrofolate | cytosol | - | EC174900_RS14985 or WP_001028614.1 | -
dihydropteroate synthase | 2-Amino-4-hydroxy-6-hydroxymethyl-7,8-dihydropteridine diphosphate + 4-Aminobenzoate → Dihydropteroate + Diphosphate | cytosol | 2.5.1.15 | 1116003.3.3628.peg | -
alkaline phosphatase (Dihydroneopterin) | 7,8-dihydroneopterin 3-triphosphate(4-) + 3 H2O → Dihydroneopterin + 2 H+ + 3 phosphate | cytosol | 3.1.3.1 | WP_000814402.1 or EC174900_RS03385 | -
dihydroneopterin aldolase | Dihydroneopterin → 2-Amino-4-hydroxy-6-hydroxymethyl-7,8-dihydropteridine + glycolaldehyde | cytosol | 4.1.2.25 | 1116003.3.3501_7.peg | -
2-amino-4-hydroxy-6-hydroxymethyldihydropteridine diphosphokinase | 2-Amino-4-hydroxy-6-hydroxymethyl-7,8-dihydropteridine + ATP → 2-Amino-4-hydroxy-6-hydroxymethyl-7,8-dihydropteridine diphosphate + AMP + H+ | cytosol | 2.7.6.3 | 1116003.3.397.peg | -
Meso-diaminopimelate D-dehydrogenase | meso-2,6-Diaminoheptanedioate + H2O + NADP+ ⇌ H+ + L-2-Amino-6-oxopimelate + NADPH + Ammonium | cytosol | 1.4.1.16 | 1116003.3.3235.peg | -
Dihydroneopterin triphosphate pyrophosphatase | 7,8-dihydroneopterin 3-triphosphate(4-) + H2O → Dihydroneopterin monophosphate + H+ + Diphosphate | cytosol | 3.6.1.- | - | -
Dihydroneopterin monophosphate dephosphorylase | Dihydroneopterin monophosphate + H2O → Dihydroneopterin + phosphate | cytosol | 3.6.1.- | - | -
5-Formethyltetrahydrofolate Cyclo-Ligase | 5-formyltetrahydrofolate(2-) + ATP → ADP + 5,10-Methenyltetrahydrofolate + phosphate | cytosol | 6.3.3.2 | WP_000192748.1 or EC174900_RS17050 | -
GTP 7, 8-8, 9-Dihydrolase | GTP + H2O → Formamidopyrimidine nucleoside triphosphate | cytosol | 3.5.4.16 | EC174900_RS13025 or (WP_001065694.1 or EC174900_RS21095) | -
Formamidopyrimidine Nucleoside Triphosphate 7, 8-8, 9-Dihydrolase | Formamidopyrimidine nucleoside triphosphate + H2O → 2,5-Diaminopyrimidine nucleoside triphosphate + Formate + H+ | cytosol | 3.5.4.16 | EC174900_RS13025 or (EC174900_RS21095 or WP_001065694.1) | -
GTP 7, 8-8, 9-Dihydrolase | 2,5-Diaminopyrimidine nucleoside triphosphate → 2,5-Diamino-6-(5-triphosphoryl-3,4-trihydroxy-2-oxopentyl)- amino-4-oxopyrimidine | cytosol | 3.5.4.16 | EC174900_RS13025 or (WP_001065694.1 or EC174900_RS21095) | -
2-Amino-4-Hydroxy-6- (Erythro-1, 2, 3-Trihydroxypropyl) Dihydropteridine Triphosphate 7, 8-8, 9-Dihydrolase | 7,8-dihydroneopterin 3-triphosphate(4-) + H2O → 2,5-Diamino-6-(5-triphosphoryl-3,4-trihydroxy-2-oxopentyl)- amino-4-oxopyrimidine | cytosol | 3.5.4.16 | EC174900_RS13025 or (EC174900_RS21095 or WP_001065694.1) | -